Citrate cycle (TCA cycle) in Paenibacillus stellifer
Subsystem of KBase model GCF_000758685.1, a genome-scale metabolic model of Paenibacillus stellifer. It holds 10 reactions and 10 genes.
The model file names no subsystems; reactions are grouped by the subsystem or pathway that their identifiers have in BiGG, VMH, KEGG or MetaCyc, so a group may be only a fragment of its pathway.

- ATP + CoA + Succinate <=> ADP + Phosphate + Succinyl-CoA in the cytosol. Succinate:CoA ligase (ADP-forming) (EC 6.2.1.5), encoded by PSTEL_RS15820 and PSTEL_RS12875 and PSTEL_RS15825. KEGG R00405.
- Succinyl-CoA + Dihydrolipoamide <=> CoA + S-Succinyldihydrolipoamide in the cytosol. succinyl-CoA:enzyme N6-(dihydrolipoyl)lysine S-succinyltransferase (EC 2.3.1.61), encoded by PSTEL_RS02175. KEGG R02570.
- Lipoamide + 3-Carboxy-1-hydroxypropyl-ThPP <=> TPP + S-Succinyldihydrolipoamide in the cytosol. 3-Carboxy-1-hydroxypropyl-ThPP:lipoamde (EC 1.2.4.2), encoded by PSTEL_RS02180. KEGG R03316.
- 2-Oxoglutarate + TPP + H+ => CO2 + 3-Carboxy-1-hydroxypropyl-ThPP in the cytosol. 2-Oxoglutarate:Thiamin diphosphate 2-oxidoreductase(decarboxylating (EC 1.2.4.2), encoded by PSTEL_RS02180. KEGG R00621.
- L-Malate <=> H2O + Fumarate in the cytosol. (S)-malate hydro-lyase (fumarate-forming) (EC 4.2.1.2), encoded by PSTEL_RS09620 or PSTEL_RS08055. KEGG R01082.
- NADP + Isocitrate <=> NADPH + H+ + Oxalosuccinate in the cytosol. Isocitrate:NADP+ oxidoreductase (decarboxylating) (EC 1.1.1.42), encoded by PSTEL_RS09580. KEGG R01899.
- H+ + Oxalosuccinate => CO2 + 2-Oxoglutarate in the cytosol. oxalosuccinate carboxy-lyase (2-oxoglutarate-forming) (EC 1.1.1.42, 4.1.1.-), encoded by PSTEL_RS09580. KEGG R00268.
- Isocitrate <=> H2O + cis-Aconitate in the cytosol. isocitrate hydro-lyase (cis-aconitate-forming) (EC 4.2.1.3), encoded by PSTEL_RS03280. KEGG R01900.
- Citrate <=> H2O + cis-Aconitate in the cytosol. citrate hydro-lyase (cis-aconitate-forming) (EC 4.2.1.3, 4.2.1.4), encoded by PSTEL_RS03280. KEGG R01325.
- H2O + Acetyl-CoA + Oxaloacetate => CoA + H+ + Citrate in the cytosol. acetyl-CoA:oxaloacetate C-acetyltransferase (thioester-hydrolysing) (EC 2.3.3.1, 2.3.3.16, 2.3.3.3), encoded by PSTEL_RS09575. KEGG R00351.